methylaspartate cycle in an organism or community that the file does not name
Subsystem of Mergem of  translated to metanetx (mergem v1.1.0) (natJimenez/eukaryo_methods), a genome-scale metabolic model of an organism or community that the file does not name. It holds 9 reactions and 22 genes.

- (S)-malate <-> fumarate + H2O in the cytosol. fumarase C, encoded by gp_EGW__ZERO____FIVE____SEVEN____SIX____TWO______FOUR____SIX______ONE__.
- D-threo-isocitrate + NADP+ <-> 2-oxoglutarate + CO2 + NADPH in the cytosol. isocitrate dehydrogenase, encoded by gp_EGW__ONE____THREE____FIVE____THREE____SIX______FOUR____SIX______ONE__ or gp_EGW__ONE____FOUR____ZERO____NINE____ONE______FOUR____SIX______ONE__ or gp_EGV__NINE____FOUR____SEVEN____ONE____FOUR______FOUR____SIX______ONE__ or gp_EGW__ZERO____FIVE____THREE____NINE____SIX______FOUR____SIX______ONE__ or gp_EGV__NINE____ONE____TWO____EIGHT____ONE______FOUR____SIX______ONE__.
- (S)-malate + NAD+ <-> oxaloacetate + NADH + H+ in the cytosol. malate dehydrogenase, encoded by gp_EGW__ZERO____ZERO____THREE____FIVE____EIGHT______FOUR____SIX______ONE__ or gp_EGW__ZERO____ONE____EIGHT____THREE____FIVE______FOUR____SIX______ONE__.
- H2O + oxaloacetate + acetyl-CoA -> citrate + CoA + H+ in the cytosol. citrate synthase, encoded by gp_EGW__ONE____TWO____FIVE____ZERO____THREE______FOUR____SIX______ONE__ or gp_EGV__NINE____SIX____SIX____NINE____THREE______FOUR____SIX______ONE__.
- (R)-methylmalonyl-CoA <-> (S)-methylmalonyl-CoA in the cytosol. methylmalonyl-CoA epimerase, encoded by gp_EGW__ZERO____ZERO____THREE____THREE____ZERO______FOUR____SIX______ONE__.
- ATP + propanoyl-CoA + hydrogencarbonate <-> H+ + (S)-methylmalonyl-CoA + phosphate + ADP in the cytosol. propionyl-CoA carboxylase, encoded by gp_EGW__ZERO____NINE____THREE____SIX____SIX______FOUR____SIX______ONE__ or gp_EGV__NINE____SIX____SEVEN____ZERO____FOUR______FOUR____SIX______ONE__.
- (R)-methylmalonyl-CoA <-> succinyl-CoA in the cytosol. methylmalonyl-CoA mutase, encoded by gp_EGW__ZERO____THREE____ZERO____NINE____TWO______FOUR____SIX______ONE__.
- succinate + CoA + ATP <-> succinyl-CoA + ADP + phosphate in the cytosol. succinyl-CoA synthetase, encoded by gp_EGV__NINE____SEVEN____ONE____THREE____FIVE______FOUR____SIX______ONE__ or gp_EGV__NINE____ONE____FIVE____SEVEN____ZERO______FOUR____SIX______ONE__ or gp_EGV__NINE____SEVEN____SEVEN____THREE____NINE______FOUR____SIX______ONE__ or gp_EGV__NINE____THREE____TWO____ZERO____EIGHT______FOUR____SIX______ONE__.
- an electron-transfer quinone + succinate -> an electron-transfer quinol + fumarate in the cytosol. succinate dehydrogenase complex, encoded by gp_EGW__ZERO____EIGHT____FIVE____SIX____NINE______FOUR____SIX______ONE__ or gp_EGW__ONE____FOUR____ONE____SEVEN____TWO______FOUR____SIX______ONE__ or gp_EGV__NINE____TWO____EIGHT____NINE____FIVE______FOUR____SIX______ONE__ or gp_EGW__ZERO____NINE____ZERO____FOUR____ONE______FOUR____SIX______ONE__.